One subsystem of EMBL GEMs Paenibacillus senegalensis JC66 type strain JC66, a genome-scale metabolic model of Paenibacillus senegalensis JC66 type strain JC66: 9 reactions and 7 genes.
The model file names no subsystems; reactions are grouped by the subsystem or pathway that their identifiers have in BiGG, VMH, KEGG or MetaCyc, so a group may be only a fragment of its pathway.

1. L-alanine dehydrogenase, EC 1.4.1.1
   L-Alanine + H2O + NAD+ => H+ + NADH + Ammonium + Pyruvate  (cytosol)
   Genes: WP_010273996.1

2. Citramalate synthase
   Acetyl-CoA + H2O + Pyruvate => CoA + H+ + Citramalate  (cytosol)
   Genes: WP_010274812.1

3. Citramalate dehydratase
   Citramalate <=> H2O + Citraconate  (cytosol)

4. 3-methylmalate hydratase, EC 4.2.1.35
   H2O + Citraconate <=> D-erythro-3-Methylmalate  (cytosol)

5. 3-methylmalate dehydrogenase, EC 1.1.1
   NAD+ + D-erythro-3-Methylmalate => H+ + NADH + 2-methyl-3-oxosuccinate  (cytosol)
   Genes: WP_010272485.1

6. 2-methyl-3-oxosuccinate decarboxylation, EC 4.1.1.3
   H+ + 2-methyl-3-oxosuccinate => 2-Oxobutanoate + CO2  (cytosol)
   Genes: none (spontaneous)

7. Glutamate synthase (Ferredoxin)
   2-Oxoglutarate + L-Glutamine + 2 H+ + Ferredoxin (reduced form 4:2) => 2 L-Glutamate + Ferredoxin (oxidized form 4:2)  (cytosol)
   Genes: WP_010272685.1

8. Ornithine transacetylase, EC 2.3.1.35
   N2-Acetyl-L-ornithine + L-Glutamate <=> N-Acetyl-L-glutamate + Ornithine  (cytosol)
   Genes: WP_010269871.1 or WP_010278670.1

9. Phenylacetate-CoA ligase (hydroxyphenylacetate), EC 6.2.1.-
   ATP + CoA + 4-Hydroxyphenylacetate => AMP + Diphosphate + 4 Hydroxyphenylacetyl CoA C29H42N7O18P3S  (cytosol)
   Genes: WP_010267866.1

Subsystem: Amino Acid Metabolism